One subsystem of AGORA2 Pseudomonas aeruginosa LESB58, a genome-scale metabolic model of Pseudomonas aeruginosa LESB58, version 2.01: 33 reactions and 32 genes.
Reactions are grouped by the subsystem they have in other AGORA2 strains.

reaction | equation | compartment | EC | gene rule | PMID
Cobinamide adenyltransferase | ATP + Cobinamide + H+ ⇌ Adenosyl cobinamide + triphosphate(5-) | cytoplasm | 2.5.1.17 | PLES_RS20825 | -
Adenosyl cobinamide kinase | Adenosyl cobinamide + ATP → Adenosyl cobinamide phosphate + ADP + H+ | cytoplasm | 2.7.1.156 | PLES_RS20795 | -
Adenosyl cobinamide phosphate guanyltransferase | Adenosyl cobinamide phosphate + GTP + H+ → Adenosine-GDP-cobinamide + Diphosphate | cytoplasm | 2.7.1.156 | 557722.4.4156_35.peg | -
Adenosylcobalamin 5-phosphate synthase | Adenosine-GDP-cobinamide + N1-(alpha-D-ribosyl)-5,6-dimethylbenzimidazole → Adenosylcobalamin + GMP + H+ | cytoplasm | 3.1.3.73 | 557722.4.4153_37.peg | -
cob(I)alamin adenosyltransferase | ATP + Cob(I)alamin + H+ ⇌ Adenosylcobalamin + triphosphate(5-) | cytoplasm | 2.5.1.17 | - | -
Adenosyl cobinamide kinase (GTP) | Adenosyl cobinamide + GTP → Adenosyl cobinamide phosphate + GDP + H+ | cytoplasm | 2.7.1.156 | PLES_RS20795 | -
precorrin-3B C17-methyltransferase | S-Adenosyl-L-methionine + cobalt-precorrin 3 → S-Adenosyl-L-homocysteine + cobalt-precorrin 4 | cytoplasm | 2.1.1.131 | 557722.4.2190_9.peg or 557722.4.2238_9.peg | -
S adenosyl L methionine precorrin 1 C methyltransferase | S-Adenosyl-L-methionine + Precorrin 1 ⇌ S-Adenosyl-L-homocysteine + dihydrosirohydrochlorin | cytoplasm | - | PLES_RS02595 or PLES_RS18365 or PLES_RS12950 | -
S adenosyl L methionine uroporphyrinogen III C methyltransferase | S-Adenosyl-L-methionine + Uroporphyrinogen III ⇌ S-Adenosyl-L-homocysteine + H+ + Precorrin 1 | cytoplasm | - | PLES_RS02595 or PLES_RS18365 or PLES_RS12950 | -
precorrin-2 C20-methyltransferase | S-Adenosyl-L-methionine + dihydrosirohydrochlorin → S-Adenosyl-L-homocysteine + H+ + Precorrin 3 A | cytoplasm | 2.1.1.130 | 557722.4.2237.peg | -
Cobalamin biosynthesis protein CobG | H+ + 0.5 O2 + Precorrin 3 A → Precorrin 3B | cytoplasm | 1.14.13.83 | 557722.4.2235_40.peg | -
precorrin-3B C17-methyltransferase | S-Adenosyl-L-methionine + Precorrin 3B → S-Adenosyl-L-homocysteine + 3 H+ + Precorrin 4 | cytoplasm | 2.1.1.131 | 557722.4.2190_9.peg or 557722.4.2238_9.peg | -
precorrin-4 C11-methyltransferase | S-Adenosyl-L-methionine + Precorrin 4 → S-Adenosyl-L-homocysteine + H+ + Precorrin 5 | cytoplasm | 2.1.1.133 | 557722.4.2189.peg | -
sirohydrochlorin dehydrogenase (NAD) | dihydrosirohydrochlorin + NAD+ → H+ + NADH + sirohydrochlorin | cytoplasm | 1.3.1.76, 2.1.1.107 | 557722.4.2585_1_2.peg or 557722.4.2585_1_2.peg or 557722.4.3659_2.peg or 557722.4.531_2.peg | -
sirohydrochlorin ferrochelatase | Fe2+ + sirohydrochlorin → 3 H+ + Siroheme | cytoplasm | 2.1.1.107, 1.3.1.76, 4.99.1.4 | PLES_RS12950 | -
Precorrin-5 C1-methyltransferase, step 2 | S-Adenosyl-L-methionine + Cobalt-precorrin-5b → S-Adenosyl-L-homocysteine + cobalt-precorrin 6 | cytoplasm | - | 557722.4.2233_13.peg | -
precorrin-6A reductase | cobalt-precorrin 6 + H+ + NADPH → cobalt-dihydro-precorrin 6 + NADP+ | cytoplasm | 1.3.1.54 | 557722.4.2232_15.peg | -
precorrin-6Y C5,15-methyltransferase (decarboxylating) | 2 S-Adenosyl-L-methionine + cobalt-dihydro-precorrin 6 → 2 S-Adenosyl-L-homocysteine + CO2 + cobalt-precorrin 8 + H+ | cytoplasm | 2.1.1.132 | 557722.4.2234_21_17.peg | -
precorrin-8X methylmutase | cobalt-precorrin 8 ⇌ Cobyrinate | cytoplasm | 5.4.1.2 | 557722.4.2236_24.peg | -
Cob(II)yrinate a,c-diamide synthase (glutamine-hydrolysing) | 2 ATP + Cobyrinate + 2 L-glutamine + H2O → 2 ADP + Cob(II)yrinate a,c diamide + 2 L-glutamate + H+ + Diphosphate | cytoplasm | 6.3.1.- | 557722.4.4161_27.peg | -
cob(II)yrinic acid a,c-diamide reductase | 2 Cob(II)yrinate a,c diamide + NADH → 2 Cob(I)yrinate a,c diamide + H+ + NAD+ | cytoplasm | 1.16.8.1 | PLES_RS20815 | -
cob(I)yrinic acid a,c-diamide adenosyltransferase | ATP + Cob(I)yrinate a,c diamide + H+ → Adenosyl cobyrinate diamide + triphosphate(5-) | cytoplasm | 2.5.1.17 | 557722.4.4162_29.peg or 557722.4.4904_31.peg | -
adenosylcobyric acid synthase (glutamine-hydrolysing) | Adenosyl cobyrinate diamide + 4 ATP + 4 L-glutamine + 4 H2O → adenosyl-cobyric acid + 4 ADP + 4 L-glutamate + 4 H+ + 4 phosphate | cytoplasm | 6.3.5.10 | 557722.4.4157.peg | -
adenosylcobinamide-phosphate synthase | adenosyl-cobyric acid + D-1-Aminopropan-2-ol O-phosphate + ATP → Adenosyl cobinamide phosphate + ADP + H+ + phosphate | cytoplasm | 6.3.1.10 | 557722.4.4159_33.peg | -
Oxygen Independent coproporphyrinogen-III oxidase | 2 S-Adenosyl-L-methionine + Coproporphyrinogen III → 2 CO2 + 2 5-Deoxyadenosine + 2 L-methionine + Protoporphyrinogen IX | cytoplasm | 1.3.99.22 | PLES_RS19555 | -
protoporphyrinogen oxidase (anaerobic) | 3 Fumarate + Protoporphyrinogen IX → Protoporphyrin + 3 Succinate | cytoplasm | 1.3.3.4 | - | -
precorrin-6A reductase | H+ + NADPH + Precorrin 6A → NADP+ + Precorrin 6B | cytoplasm | 1.3.1.54 | 557722.4.2232_15.peg | -
precorrin-6Y C5,15-methyltransferase (decarboxylating) | 2 S-Adenosyl-L-methionine + Precorrin 6B → 2 S-Adenosyl-L-homocysteine + CO2 + 2 H+ + Precorrin 8 | cytoplasm | 2.1.1.132 | 557722.4.2234_21_17.peg | -
precorrin-8X methylmutase | H+ + Precorrin 8 → Hydrogenobyrinate | cytoplasm | 5.4.1.2 | 557722.4.2236_24.peg | -
Hydrogenobyrinate  <=> Hydrogenobyrinate a,c diamide | 2 ATP + 2 L-glutamine + H2O + Hydrogenobyrinate → 2 ADP + 2 L-glutamate + H+ + Hydrogenobyrinate a,c diamide + Diphosphate | cytoplasm | 6.3.5.9, 6.3.5.11 | 557722.4.4161_27.peg | -
cobaltochelatase | ATP + Co2+ + H2O + Hydrogenobyrinate a,c diamide → ADP + Cob(II)yrinate a,c diamide + 3 H+ + phosphate | cytoplasm | 6.6.1.2 | 557722.4.2194_49.peg or 557722.4.2197_48.peg or 557722.4.2198_47.peg | -
alpha-ribazole 5-phosphate phosphatase | N1-(5-Phospho-alpha-D-ribosyl)-5,6-dimethylbenzimidazole + H2O → phosphate + N1-(alpha-D-ribosyl)-5,6-dimethylbenzimidazole | cytoplasm | 3.1.3.- | PLES_RS20785 or WP_003120508.1 | -
threonine-phosphate decarboxylase | H+ + L-Threonine O-3-phosphate → D-1-Aminopropan-2-ol O-phosphate + CO2 | cytoplasm | 4.1.1.81 | 557722.4.4158.peg | -

Subsystem: Vitamin B12 metabolism